Pathway: Microbial metabolism in diverse environments - Streptomyces ferrugineus (part 2 of 3)
KEGG pathway sfeu01120
Organism: Streptomyces ferrugineus (Prokaryotes > Bacteria > Actinomycetota > Streptomyces)
Projected from a reference pathway through KEGG orthologs, so not all of it need apply to this organism.
Only part of this genome's gene assignments is listed here.

Further reactions:
- 2-Oxoglutarate <=> L-Glutamate. L-Glutamate + NADP+ + H2O <=> 2-Oxoglutarate + Ammonia + NADPH + H+ (R00248, EC 1.4.1.13, 1.4.1.3). Catalysed by glutamate dehydrogenase (NAD(P)+): IM697_21860, IM697_23200, IM697_28395; glutamate synthase (NADPH) large chain: gltB (IM697_11775); glutamate synthase (NADPH) small chain: IM697_11780, IM697_12175.
- Glycine <=> L-Serine. 5,10-Methylenetetrahydrofolate + Glycine + H2O <=> Tetrahydrofolate + L-Serine (R00945, EC 2.1.2.1). Catalysed by glycine hydroxymethyltransferase: IM697_16430, IM697_30430, IM697_35950, IM697_36550, IM697_39730, IM697_42490.
- D-Glycerate <=> 2-Phospho-D-glycerate. D-Glycerate + ATP <=> 2-Phospho-D-glycerate + ADP (R08572, EC 2.7.1.165). Catalysed by glycerate 2-kinase: IM697_11140, IM697_30350.
- 2-Phospho-D-glycerate <=> Phosphoenolpyruvate. 2-Phospho-D-glycerate <=> Phosphoenolpyruvate + H2O (R00658, EC 4.2.1.11). Catalysed by enolase 1/2/3: eno (IM697_05490).
- trans-Cinnamate <=> cis-3-(3-Carboxyethenyl)-3,5-cyclohexadiene-1,2-diol. trans-Cinnamate + Oxygen + NADH + H+ <=> cis-3-(3-Carboxyethenyl)-3,5-cyclohexadiene-1,2-diol + NAD+ (R06783, EC 1.14.12.19). Catalysed by 3-phenylpropionate/trans-cinnamate dioxygenase ferredoxin reductase component: IM697_09095, IM697_11345, IM697_27570, IM697_37720.
- trans-3-Hydroxycinnamate <=> trans-2,3-Dihydroxycinnamate. trans-3-Hydroxycinnamate + Oxygen + NADH + H+ <=> trans-2,3-Dihydroxycinnamate + H2O + NAD+ (R06787, EC 1.14.13.127). Catalysed by 3-(3-hydroxy-phenyl)propionate hydroxylase: IM697_28960, IM697_39765.
- 5,10-Methylenetetrahydromethanopterin <=> 5-Methyl-5,6,7,8-tetrahydromethanopterin. 5,10-Methylenetetrahydromethanopterin + Reduced coenzyme F420 <=> 5-Methyl-5,6,7,8-tetrahydromethanopterin + Coenzyme F420 (R04464, EC 1.5.98.2). Catalysed by 5,10-methylenetetrahydromethanopterin reductase: IM697_21740.
- Acetate <=> Acetyl-CoA. ATP + Acetate + CoA <=> AMP + Diphosphate + Acetyl-CoA (R00235, EC 6.2.1.1). Catalysed by acetyl-CoA synthetase: IM697_31700, acs (IM697_42815).
- 10-Formyltetrahydrofolate <=> 5,10-Methenyltetrahydrofolate. 5,10-Methenyltetrahydrofolate + H2O <=> 10-Formyltetrahydrofolate + H+ (R01655, EC 3.5.4.9). Catalysed by methylenetetrahydrofolate dehydrogenase (NADP+) / methenyltetrahydrofolate cyclohydrolase: IM697_16375, IM697_39935.
- 5,10-Methenyltetrahydrofolate <=> 5,10-Methylenetetrahydrofolate. 5,10-Methylenetetrahydrofolate + NADP+ <=> 5,10-Methenyltetrahydrofolate + NADPH (R01220, EC 1.5.1.5). Catalysed by methylenetetrahydrofolate dehydrogenase (NADP+) / methenyltetrahydrofolate cyclohydrolase: IM697_16375, IM697_39935.
- 5,10-Methylenetetrahydrofolate <=> 5-Methyltetrahydrofolate. 5-Methyltetrahydrofolate + NAD+ <=> 5,10-Methylenetetrahydrofolate + NADH + H+ (R07168, EC 1.5.1.54). Catalysed by methylenetetrahydrofolate reductase (NADH): metF (IM697_11360), IM697_16320.
- Cadaverine <=> 5-Aminopentanal. Cadaverine + 2-Oxoglutarate <=> 5-Aminopentanal + L-Glutamate (R12214, EC 2.6.1.82). Catalysed by putrescine aminotransferase: IM697_16595.
- 5-Amino-6-(1-D-ribitylamino)uracil <=> 5-Amino-5-(4-hydroxybenzyl)-6-(D-ribitylimino)-5,6-dihydrouracil. 5-Amino-6-(1-D-ribitylamino)uracil + L-Tyrosine + S-Adenosyl-L-methionine <=> 5-Amino-5-(4-hydroxybenzyl)-6-(D-ribitylimino)-5,6-dihydrouracil + Iminoglycine + L-Methionine + 5'-Deoxyadenosine (R12161, EC 2.5.1.147). Catalysed by FO synthase: IM697_04550.
- 5-Amino-5-(4-hydroxybenzyl)-6-(D-ribitylimino)-5,6-dihydrouracil <=> 7,8-Didemethyl-8-hydroxy-5-deazariboflavin. 5-Amino-5-(4-hydroxybenzyl)-6-(D-ribitylimino)-5,6-dihydrouracil + S-Adenosyl-L-methionine <=> 7,8-Didemethyl-8-hydroxy-5-deazariboflavin + Ammonia + L-Methionine + 5'-Deoxyadenosine (R12162, EC 4.3.1.32). Catalysed by FO synthase: IM697_04550.
- (2S)-Lactyl-2-diphospho-5'-guanosine + 7,8-Didemethyl-8-hydroxy-5-deazariboflavin <=> Coenzyme F420-0. 7,8-Didemethyl-8-hydroxy-5-deazariboflavin + (2S)-Lactyl-2-diphospho-5'-guanosine <=> Coenzyme F420-0 + GMP (R09398, EC 2.7.8.28). Catalysed by LPPG:FO 2-phospho-L-lactate transferase: IM697_05855.
- Coenzyme F420-0 <=> Coenzyme F420-1. Coenzyme F420-0 + GTP + L-Glutamate <=> Coenzyme F420-1 + GDP + Orthophosphate (R09399, EC 6.3.2.31). Catalysed by dehydro coenzyme F420 reductase / coenzyme F420-0:L-glutamate ligase / coenzyme F420-1:gamma-L-glutamate ligase: IM697_05850.
- Coenzyme F420-1 <=> Coenzyme F420. Coenzyme F420-1 + GTP + L-Glutamate <=> Coenzyme F420 + GDP + Orthophosphate (R09400, EC 6.3.2.34). Catalysed by dehydro coenzyme F420 reductase / coenzyme F420-0:L-glutamate ligase / coenzyme F420-1:gamma-L-glutamate ligase: IM697_05850.
- Maleamate <=> Maleic acid. Maleic acid + Ammonia <=> Maleamate + H2O (R03540, EC 3.5.1.107). Catalysed by maleamate amidohydrolase: IM697_01765.
- Maleic acid <=> Fumarate (R01087, EC 5.2.1.1). Catalysed by maleate isomerase: IM697_07015.
- (2R)-3-Sulfolactate <=> 3-Sulfopyruvate. (2R)-3-Sulfolactate + NAD+ <=> 3-Sulfopyruvate + NADH + H+ (R07136, EC 1.1.1.37). Catalysed by malate dehydrogenase: IM697_39915.
- D-Galactonate <=> 2-Dehydro-3-deoxy-D-galactonate. D-Galactonate <=> 2-Dehydro-3-deoxy-D-galactonate + H2O (R03033, EC 4.2.1.6). Catalysed by galactonate dehydratase: IM697_09525, dgoD (IM697_21360).
- 3,4-Dihydroxyphenylacetate <=> 2-Hydroxy-5-carboxymethylmuconate semialdehyde. 3,4-Dihydroxyphenylacetate + Oxygen <=> 2-Hydroxy-5-carboxymethylmuconate semialdehyde (R03303, EC 1.13.11.15). Catalysed by 3,4-dihydroxyphenylacetate 2,3-dioxygenase: IM697_27555.
- 5-Carboxymethyl-2-hydroxymuconate <=> 5-Carboxy-2-oxohept-3-enedioate (R04379, EC 5.3.3.10). Catalysed by 5-carboxymethyl-2-hydroxymuconate isomerase: IM697_10745.
- 3-Oxopropanoate <=> Acetyl-CoA. 3-Oxopropanoate + CoA + NAD+ <=> Acetyl-CoA + CO2 + NADH + H+ (R00705, EC 1.2.1.18, 1.2.1.27). Catalysed by malonate-semialdehyde dehydrogenase (acetylating) / methylmalonate-semialdehyde dehydrogenase: mmsA (IM697_07495), IM697_27790, IM697_31790.
- 3-Oxopropanoate <=> Acetyl-CoA. 3-Oxopropanoate + CoA + NADP+ <=> Acetyl-CoA + CO2 + NADPH + H+ (R00706, EC 1.2.1.18). Catalysed by malonate-semialdehyde dehydrogenase (acetylating) / methylmalonate-semialdehyde dehydrogenase: mmsA, IM697_27790, IM697_31790.
- D-Fructose 6-phosphate <=> D-Fructose 1,6-bisphosphate. ATP + D-Fructose 6-phosphate <=> ADP + D-Fructose 1,6-bisphosphate (R00756, EC 2.7.1.11). Catalysed by ATP-dependent phosphofructokinase / diphosphate-dependent phosphofructokinase: IM697_11275, IM697_16965, IM697_26545, IM697_36190.
- 2-Oxo-2,3-dihydrofuran-5-acetate <=> 3-Oxoadipate. 2-Oxo-2,3-dihydrofuran-5-acetate + H2O <=> 3-Oxoadipate (R02991, EC 3.1.1.24). Catalysed by 3-oxoadipate enol-lactonase: IM697_25020; 3-oxoadipate enol-lactonase / 4-carboxymuconolactone decarboxylase: pcaD (IM697_28790), pcaC (IM697_31215).
- Acetaldehyde <=> Acetate. Acetaldehyde + NAD+ + H2O <=> Acetate + NADH + H+ (R00710, EC 1.2.1.3). Catalysed by aldehyde dehydrogenase (NAD+): IM697_10010, IM697_13930, IM697_30590, IM697_39240, IM697_42275.
- Acetate <=> Acetyl-CoA. ATP + Acetate + CoA <=> ADP + Acetyl-CoA + Orthophosphate (R00229, EC 6.2.1.13). Catalysed by acetate---CoA ligase (ADP-forming): IM697_04340.
- Acetaldehyde <=> Acetate. Acetaldehyde + NADP+ + H2O <=> Acetate + NADPH + H+ (R00711, EC 1.2.1.-). Catalysed by aldehyde dehydrogenase: IM697_17215, IM697_28100.
- Glycolate <=> Glyoxylate. Glycolate + Oxygen <=> Glyoxylate + Hydrogen peroxide (R00475, EC 1.1.3.15). Catalysed by glycolate dehydrogenase FAD-linked subunit: IM697_06460.
- Glycolate <=> Glyoxylate. Glycolate + Acceptor <=> Glyoxylate + Reduced acceptor (R00476, EC 1.1.99.14). Catalysed by glycolate dehydrogenase FAD-linked subunit: IM697_06460.
- Fumarate + Acetoacetate <=> 4-Fumarylacetoacetate. Acetoacetate + Fumarate <=> 4-Fumarylacetoacetate + H2O (R01364, EC 3.7.1.2). Catalysed by fumarylacetoacetase: fahA (IM697_41140).
- (S)-Malate <=> Glyoxylate. (S)-Malate + CoA <=> Acetyl-CoA + H2O + Glyoxylate (R00472, EC 2.3.3.9). Catalysed by malate synthase: IM697_31545.
- Pyruvate <=> Phosphoenolpyruvate. ATP + Pyruvate <=> ADP + Phosphoenolpyruvate (R00200, EC 2.7.1.40). Catalysed by pyruvate kinase: pyk (IM697_11925), pyk (IM697_36205).
- Enolpyruvoyl-2-diphospho-5'-guanosine + 7,8-Didemethyl-8-hydroxy-5-deazariboflavin <=> Dehydro coenzyme F420-0. Enolpyruvoyl-2-diphospho-5'-guanosine + 7,8-Didemethyl-8-hydroxy-5-deazariboflavin <=> GMP + Dehydro coenzyme F420-0 (R12648, EC 2.7.8.28). Catalysed by LPPG:FO 2-phospho-L-lactate transferase: IM697_05855.
- Dehydro coenzyme F420-0 <=> Coenzyme F420-0. Coenzyme F420-0 + FMN <=> Dehydro coenzyme F420-0 + Reduced FMN (R12720, EC 1.3.8.17). Catalysed by dehydro coenzyme F420 reductase / coenzyme F420-0:L-glutamate ligase / coenzyme F420-1:gamma-L-glutamate ligase: IM697_05850.
- Pyruvate <=> Acetyl-CoA. Pyruvate + CoA + NAD+ <=> Acetyl-CoA + CO2 + NADH + H+ (R00209, EC 1.2.1.104). Catalysed by pyruvate dehydrogenase E1 component: aceE (IM697_09695), aceE (IM697_10940); dihydrolipoyl dehydrogenase: lpdA (IM697_10955), lpdA (IM697_18820); pyruvate dehydrogenase E2 component (dihydrolipoyllysine-residue acetyltransferase): sucB (IM697_10950).
- Pyruvate <=> Acetyl-CoA. Acetyl-CoA + Formate <=> CoA + Pyruvate (R00212, EC 2.3.1.54). Catalysed by formate C-acetyltransferase: pflB (IM697_31880).
- Succinate semialdehyde <=> Succinate. Succinate semialdehyde + NAD+ + H2O <=> Succinate + NADH + H+ (R00713, EC 1.2.1.16). Catalysed by succinate-semialdehyde dehydrogenase / glutarate-semialdehyde dehydrogenase: IM697_17000, IM697_30650, IM697_30720, IM697_40210.
- Succinate semialdehyde <=> Succinate. Succinate semialdehyde + NADP+ + H2O <=> Succinate + NADPH + H+ (R00714, EC 1.2.1.16, 1.2.1.79). Catalysed by succinate-semialdehyde dehydrogenase / glutarate-semialdehyde dehydrogenase: IM697_17000, IM697_30650, IM697_30720, IM697_40210.
- (S)-3-Hydroxybutanoyl-CoA <=> Acetoacetyl-CoA. (S)-3-Hydroxybutanoyl-CoA + NADP+ <=> Acetoacetyl-CoA + NADPH + H+ (R01976, EC 1.1.1.157). Catalysed by 3-hydroxybutyryl-CoA dehydrogenase: IM697_00860, IM697_14630, IM697_30260, IM697_36455.
- Oxaloacetate <=> Phosphoenolpyruvate. GTP + Oxaloacetate <=> GDP + Phosphoenolpyruvate + CO2 (R00431, EC 4.1.1.32). Catalysed by phosphoenolpyruvate carboxykinase (GTP): IM697_38960.
- Oxaloacetate <=> Phosphoenolpyruvate. ITP + Oxaloacetate <=> IDP + Phosphoenolpyruvate + CO2 (R00726, EC 4.1.1.32). Catalysed by phosphoenolpyruvate carboxykinase (GTP): IM697_38960.
- Adipate semialdehyde <=> Adipate. Adipate semialdehyde + NADP+ + H2O <=> Adipate + NADPH + H+ (R05099, EC 1.2.1.4). Catalysed by NADP-dependent aldehyde dehydrogenase: IM697_12885.
- L-Glutamate <=> L-Glutamine. 2 L-Glutamate + NADP+ <=> L-Glutamine + 2-Oxoglutarate + NADPH + H+ (R00114, EC 1.4.1.13). Catalysed by glutamate synthase (NADPH) large chain: gltB; glutamate synthase (NADPH) small chain: IM697_11780, IM697_12175.
- L-Glutamate <=> 2-Oxoglutarate. L-Glutamate + NAD+ + H2O <=> 2-Oxoglutarate + Ammonia + NADH + H+ (R00243, EC 1.4.1.2, 1.4.1.3). Catalysed by glutamate dehydrogenase (NAD(P)+): IM697_21860, IM697_23200, IM697_28395; glutamate dehydrogenase: IM697_06060.
- 2-Oxoglutarate <=> Succinyl-CoA. 2-Oxoglutarate + CoA + NAD+ <=> Succinyl-CoA + CO2 + NADH + H+ (R08549, EC 1.2.1.105). Catalysed by dihydrolipoyl dehydrogenase: lpdA; multifunctional 2-oxoglutarate metabolism enzyme: IM697_37090.
- L-Glutamate <=> 4-Aminobutanoate. L-Glutamate <=> 4-Aminobutanoate + CO2 (R00261, EC 4.1.1.15). Catalysed by glutamate decarboxylase: IM697_42235.
- 4-Aminobutanoate <=> Succinate semialdehyde. 4-Aminobutanoate + 2-Oxoglutarate <=> Succinate semialdehyde + L-Glutamate (R01648, EC 2.6.1.19). Catalysed by 4-aminobutyrate aminotransferase: IM697_30660, IM697_31150; 4-aminobutyrate aminotransferase / (S)-3-amino-2-methylpropionate transaminase / 5-aminovalerate transaminase: gabT.
- L-Glutamate <=> L-Glutamyl-tRNA(Glu). tRNA(Glu) + L-Glutamate + ATP <=> L-Glutamyl-tRNA(Glu) + Diphosphate + AMP (R05578, EC 6.1.1.17). Catalysed by glutamyl-tRNA synthetase: IM697_35455.
- L-Glutamyl-tRNA(Glu) <=> (S)-4-Amino-5-oxopentanoate. L-Glutamyl-tRNA(Glu) + NADPH + H+ <=> (S)-4-Amino-5-oxopentanoate + tRNA(Glu) + NADP+ (R04109, EC 1.2.1.70). Catalysed by glutamyl-tRNA reductase: IM697_41770.
- (S)-4-Amino-5-oxopentanoate <=> 5-Aminolevulinate. 5-Aminolevulinate <=> (S)-4-Amino-5-oxopentanoate (R02272, EC 5.4.3.8). Catalysed by glutamate-1-semialdehyde 2,1-aminomutase: IM697_33625, hemL (IM697_41515).
- 5-Aminolevulinate <=> Porphobilinogen. 2 5-Aminolevulinate <=> Porphobilinogen + 2 H2O (R00036, EC 4.2.1.24). Catalysed by porphobilinogen synthase: hemB (IM697_41750).
- Porphobilinogen <=> Hydroxymethylbilane. 4 Porphobilinogen + H2O <=> Hydroxymethylbilane + 4 Ammonia (R00084, EC 2.5.1.61). Catalysed by hydroxymethylbilane synthase: hemC (IM697_25465), hemC (IM697_41765).
- Hydroxymethylbilane <=> Uroporphyrinogen III. Hydroxymethylbilane <=> Uroporphyrinogen III + H2O (R03165, EC 4.2.1.75). Catalysed by uroporphyrinogen-III synthase: IM697_06275; uroporphyrinogen III methyltransferase / synthase: IM697_41760.
- Uroporphyrinogen III <=> Precorrin 2. 2 S-Adenosyl-L-methionine + Uroporphyrinogen III <=> 2 S-Adenosyl-L-homocysteine + Precorrin 2 (R03194, EC 2.1.1.107). Catalysed by uroporphyrin-III C-methyltransferase / precorrin-2 dehydrogenase / sirohydrochlorin ferrochelatase: cobA (IM697_14845); uroporphyrinogen III methyltransferase / synthase: IM697_41760.
- Precorrin 2 <=> Sirohydrochlorin. Precorrin 2 + NAD+ <=> Sirohydrochlorin + NADH + H+ (R03947, EC 1.3.1.76). Catalysed by uroporphyrin-III C-methyltransferase / precorrin-2 dehydrogenase / sirohydrochlorin ferrochelatase: cobA.
- 3-Phospho-D-glycerate <=> 3-Phosphonooxypyruvate. 3-Phospho-D-glycerate + NAD+ <=> 3-Phosphonooxypyruvate + NADH + H+ (R01513, EC 1.1.1.95). Catalysed by D-3-phosphoglycerate dehydrogenase / 2-oxoglutarate reductase: IM697_07940, IM697_35700.
- D-Fructose 6-phosphate <=> D-Erythrose 4-phosphate. D-Fructose 6-phosphate + Orthophosphate <=> Acetyl phosphate + D-Erythrose 4-phosphate + H2O (R00761, EC 4.1.2.22). Catalysed by xylulose-5-phosphate/fructose-6-phosphate phosphoketolase: IM697_26350.
- D-Fructose 6-phosphate <=> D-Fructose 1,6-bisphosphate. Diphosphate + D-Fructose 6-phosphate <=> Orthophosphate + D-Fructose 1,6-bisphosphate (R00764, EC 2.7.1.90). Catalysed by ATP-dependent phosphofructokinase / diphosphate-dependent phosphofructokinase: IM697_11275, IM697_16965, IM697_26545, IM697_36190.
- D-Ribose 5-phosphate <=> 5-Phospho-alpha-D-ribose 1-diphosphate. ATP + D-Ribose 5-phosphate <=> AMP + 5-Phospho-alpha-D-ribose 1-diphosphate (R01049, EC 2.7.6.1). Catalysed by ribose-phosphate pyrophosphokinase: IM697_05325, IM697_20420.
- L-Serine <=> O-Acetyl-L-serine. L-Serine + Acetyl-CoA <=> O-Acetyl-L-serine + CoA (R00586, EC 2.3.1.30). Catalysed by serine O-acetyltransferase: IM697_25110.
- Hydrogen sulfide + O-Acetyl-L-serine <=> Acetate + L-Cysteine. O-Acetyl-L-serine + Hydrogen sulfide <=> L-Cysteine + Acetate (R00897, EC 2.5.1.47). Catalysed by cysteine synthase: cysK (IM697_25115).
- L-Serine <=> 5,10-Methylenetetrahydromethanopterin. L-Serine + 5,6,7,8-Tetrahydromethanopterin <=> 5,10-Methylenetetrahydromethanopterin + Glycine + H2O (R09099, EC 2.1.2.1). Catalysed by glycine hydroxymethyltransferase: IM697_16430, IM697_30430, IM697_35950, IM697_36550, IM697_39730, IM697_42490.
- 2-Phospho-D-glycerate <=> 3-Phospho-D-glycerate (R01518, EC 5.4.2.11). Catalysed by 2,3-bisphosphoglycerate-dependent phosphoglycerate mutase: IM697_03210.
- alpha-D-Glucose 6-phosphate <=> beta-D-Fructose 6-phosphate (R02740, EC 5.3.1.9). Catalysed by glucose-6-phosphate isomerase: pgi.
- Homogentisate <=> 4-Maleylacetoacetate. Homogentisate + Oxygen <=> 4-Maleylacetoacetate (R02519, EC 1.13.11.5). Catalysed by homogentisate 1,2-dioxygenase: hmgA (IM697_13885).
- Benzene-1,2,4-triol <=> 2-Maleylacetate. Benzene-1,2,4-triol + Oxygen <=> 2-Maleylacetate (R03891, EC 1.13.11.37). Catalysed by hydroxyquinol 1,2-dioxygenase: IM697_19745.
- Benzene-1,2,4-triol <=> 3-Hydroxy-cis,cis-muconate. Benzene-1,2,4-triol + Oxygen <=> 3-Hydroxy-cis,cis-muconate (R04061, EC 1.13.11.37). Catalysed by hydroxyquinol 1,2-dioxygenase: IM697_19745.
- 2,5-Dihydroxybenzoate <=> Maleylpyruvate. 2,5-Dihydroxybenzoate + Oxygen <=> Maleylpyruvate (R02656, EC 1.13.11.4). Catalysed by gentisate 1,2-dioxygenase: IM697_28930.
- Maleylpyruvate <=> 3-Fumarylpyruvate (R03868, EC 5.2.1.4). Catalysed by maleylpyruvate isomerase: IM697_12320, IM697_37285.
- 3-Fumarylpyruvate <=> Fumarate + Pyruvate. 3-Fumarylpyruvate + H2O <=> Fumarate + Pyruvate (R01085, EC 3.7.1.5). Catalysed by acylpyruvate hydrolase: IM697_28955.
- 4-Hydroxybenzoate <=> Phenol. 4-Hydroxybenzoate <=> Phenol + CO2 (R01238, EC 4.1.1.61). Catalysed by flavin prenyltransferase: IM697_41425.
- 3,4-Dihydroxybenzoate <=> 3-Carboxy-cis,cis-muconate. 3,4-Dihydroxybenzoate + Oxygen <=> 3-Carboxy-cis,cis-muconate (R01631, EC 1.13.11.3). Catalysed by protocatechuate 3,4-dioxygenase, alpha subunit: pcaG (IM697_28780); protocatechuate 3,4-dioxygenase, beta subunit: pcaH (IM697_28775).
- 4-Hydroxybenzoate <=> 3,4-Dihydroxybenzoate. 4-Hydroxybenzoate + Oxygen + NADPH + H+ <=> 3,4-Dihydroxybenzoate + NADP+ + H2O (R01298, EC 1.14.13.2). Catalysed by p-hydroxybenzoate 3-monooxygenase: IM697_05535, IM697_16260, IM697_19855.
- 3-Hydroxybenzoate <=> 2,5-Dihydroxybenzoate. 3-Hydroxybenzoate + Oxygen + NADH + H+ <=> 2,5-Dihydroxybenzoate + NAD+ + H2O (R02589, EC 1.14.13.24). Catalysed by 3-hydroxybenzoate 6-monooxygenase: IM697_28935.
- Formaldehyde <=> Formate. Formaldehyde + NAD+ + H2O <=> Formate + NADH + H+ (R00604, EC 1.2.1.46). Catalysed by glutathione-independent formaldehyde dehydrogenase: fdhA (IM697_12230).
- S-(Hydroxymethyl)glutathione <=> S-Formylglutathione. S-(Hydroxymethyl)glutathione + NAD+ <=> S-Formylglutathione + NADH + H+ (R06983, EC 1.1.1.284). Catalysed by S-(hydroxymethyl)glutathione dehydrogenase / alcohol dehydrogenase: IM697_10150, IM697_13935.
- 3-Hydroxybenzaldehyde <=> 3-Hydroxybenzoate. 3-Hydroxybenzaldehyde + NAD+ + H2O <=> 3-Hydroxybenzoate + NADH + H+ (R07667, EC 1.2.1.28). Catalysed by benzaldehyde dehydrogenase (NAD): IM697_19860, IM697_29015.
- 4-Hydroxybenzaldehyde <=> 4-Hydroxybenzoate. 4-Hydroxybenzaldehyde + NAD+ + H2O <=> 4-Hydroxybenzoate + NADH + H+ (R01293, EC 1.2.1.28). Catalysed by benzaldehyde dehydrogenase (NAD): IM697_19860, IM697_29015.
- D-Gluconic acid <=> 6-Phospho-D-gluconate. ATP + D-Gluconic acid <=> ADP + 6-Phospho-D-gluconate (R01737, EC 2.7.1.12). Catalysed by gluconokinase: IM697_08180, IM697_14130.
- L-Aspartate 4-semialdehyde <=> (2S,4S)-4-Hydroxy-2,3,4,5-tetrahydrodipicolinate. L-Aspartate 4-semialdehyde + Pyruvate <=> (2S,4S)-4-Hydroxy-2,3,4,5-tetrahydrodipicolinate + H2O (R10147, EC 4.3.3.7). Catalysed by 4-hydroxy-tetrahydrodipicolinate synthase: IM697_08660, dapA (IM697_12590), IM697_12730, dapA (IM697_34435).
- L-2,4-Diaminobutanoate <=> 1,3-Diaminopropane. L-2,4-Diaminobutanoate <=> 1,3-Diaminopropane + CO2 (R07650, EC 4.1.1.86). Catalysed by L-2,4-diaminobutyrate decarboxylase: IM697_11895.
- Ectoine <=> 5-Hydroxyectoine. Ectoine + 2-Oxoglutarate + Oxygen <=> 5-Hydroxyectoine + Succinate + CO2 (R08050, EC 1.14.11.55). Catalysed by ectoine hydroxylase: thpD (IM697_12920).
- 3-Hydroxypimeloyl-CoA <=> 3-Oxopimeloyl-CoA. 3-Hydroxypimeloyl-CoA + NAD+ <=> 3-Oxopimeloyl-CoA + NADH + H+ (R05305, EC 1.1.1.35). Catalysed by 3-hydroxyacyl-CoA dehydrogenase / enoyl-CoA hydratase / 3-hydroxybutyryl-CoA epimerase: IM697_28625.
- 3-Oxopimeloyl-CoA <=> Glutaryl-CoA. 3-Oxopimeloyl-CoA + CoA <=> Glutaryl-CoA + Acetyl-CoA (R05586, EC 2.3.1.16). Catalysed by acetyl-CoA acyltransferase: IM697_09950, IM697_11825, IM697_16170, IM697_23430, IM697_33105.
- Xanthine <=> Urate. Xanthine + NAD+ + H2O <=> Urate + NADH + H+ (R02103, EC 1.17.1.4). Catalysed by xanthine dehydrogenase YagR molybdenum-binding subunit: IM697_44010; xanthine dehydrogenase YagS FAD-binding subunit: IM697_44005; xanthine dehydrogenase YagT iron-sulfur-binding subunit: IM697_44000.
- Urate <=> 5-Hydroxyisourate. Urate + Oxygen + H2O <=> 5-Hydroxyisourate + Hydrogen peroxide (R02106, EC 1.7.3.3). Catalysed by urate oxidase: pucL (IM697_31620).
- 5-Hydroxyisourate <=> 5-Hydroxy-2-oxo-4-ureido-2,5-dihydro-1H-imidazole-5-carboxylate. 5-Hydroxyisourate + H2O <=> 5-Hydroxy-2-oxo-4-ureido-2,5-dihydro-1H-imidazole-5-carboxylate (R06601, EC 3.5.2.17). Catalysed by 5-hydroxyisourate hydrolase: uraH (IM697_31625).
- 5-Hydroxy-2-oxo-4-ureido-2,5-dihydro-1H-imidazole-5-carboxylate <=> (S)-Allantoin. 5-Hydroxy-2-oxo-4-ureido-2,5-dihydro-1H-imidazole-5-carboxylate <=> (S)-Allantoin + CO2 (R06604, EC 4.1.1.97). Catalysed by 2-oxo-4-hydroxy-4-carboxy-5-ureidoimidazoline decarboxylase: uraD (IM697_31630), IM697_39585.
- (S)-Allantoin <=> Allantoate. (S)-Allantoin + H2O <=> Allantoate (R02425, EC 3.5.2.5). Catalysed by allantoinase: allB (IM697_31525).
- Allantoate <=> (S)-Ureidoglycolate + Urea. Allantoate + H2O <=> (S)-Ureidoglycolate + Urea (R02422, EC 3.5.3.4). Catalysed by allantoicase: alc (IM697_31520).
- Urea <=> HCO3- + Ammonia. Urea + 2 H2O <=> HCO3- + 2 Ammonia (R13420, EC 3.5.1.5). Catalysed by urease subunit alpha: IM697_16875, IM697_35610; urease subunit beta: IM697_16870; urease subunit gamma: IM697_16865; urease subunit gamma/beta: ureA (IM697_35615).
- Ammonia <=> L-Glutamine. ATP + L-Glutamate + Ammonia <=> ADP + Orthophosphate + L-Glutamine (R00253, EC 6.3.1.2). Catalysed by glutamine synthetase: glnA (IM697_10625), IM697_10805, glnA (IM697_10850), IM697_14525, IM697_27580.
- (S)-Allantoin <=> (R)(-)-Allantoin (R03925, EC 5.1.99.3). Catalysed by allantoin racemase: IM697_12075.
- 1,3,7-Trimethyluric acid <=> 3,6,8-Trimethylallantoin. 1,3,7-Trimethyluric acid + Oxygen + 2 H2O <=> 3,6,8-Trimethylallantoin + CO2 + Hydrogen peroxide (R07981, EC 1.7.3.3). Catalysed by urate oxidase: pucL.
- Acrylic acid <=> Acrylamide. Acrylic acid + Ammonia <=> Acrylamide + H2O (R05551, EC 3.5.1.4). Catalysed by amidase: IM697_17150, IM697_19450, IM697_27270, IM697_30470.
- O-Succinyl-L-homoserine + Hydrogen sulfide <=> L-Homocysteine + Succinate (R01288, EC 2.5.1.48). Catalysed by cystathionine gamma-synthase: IM697_39065.
- Hydrogen sulfide <=> Polysulfide. n Hydrogen sulfide + n Quinone <=> Polysulfide + n Hydroquinone (R10152, EC 1.8.5.4). Catalysed by sulfide:quinone oxidoreductase: IM697_31800.
- 3-Oxoadipate <=> 2-Maleylacetate. 3-Oxoadipate + NAD+ <=> 2-Maleylacetate + NADH + H+ (R02988, EC 1.3.1.32). Catalysed by maleylacetate reductase: IM697_19740.
- 3-Oxoadipate <=> 2-Maleylacetate. 3-Oxoadipate + NADP+ <=> 2-Maleylacetate + NADPH + H+ (R02989, EC 1.3.1.32). Catalysed by maleylacetate reductase: IM697_19740.
- Anthranilate <=> Anthraniloyl-CoA. ATP + Anthranilate + CoA <=> AMP + Diphosphate + Anthraniloyl-CoA (R00982, EC 6.2.1.32). Catalysed by 2-aminobenzoate-CoA ligase: IM697_33320.
- Anthraniloyl-CoA <=> 2-Amino-5-oxocyclohex-1-enecarbonyl-CoA. Anthraniloyl-CoA + Oxygen + 2 NADH + 2 H+ <=> 2-Amino-5-oxocyclohex-1-enecarbonyl-CoA + H2O + 2 NAD+ (R03998, EC 1.14.13.40). Catalysed by anthraniloyl-CoA monooxygenase: IM697_33340.
- Anthraniloyl-CoA <=> 2-Amino-5-oxocyclohex-1-enecarbonyl-CoA. Anthraniloyl-CoA + Oxygen + 2 NADPH + 2 H+ <=> 2-Amino-5-oxocyclohex-1-enecarbonyl-CoA + H2O + 2 NADP+ (R03999, EC 1.14.13.40). Catalysed by anthraniloyl-CoA monooxygenase: IM697_33340.
- Thiosulfate <=> Sulfite. Thiosulfate + Cyanide ion <=> Sulfite + Thiocyanate (R01931, EC 2.8.1.1). Catalysed by thiosulfate/3-mercaptopyruvate sulfurtransferase: IM697_02945, IM697_33865.
- Carbamoyl phosphate <=> Ammonia + CO2. ATP + Ammonia + HCO3- <=> ADP + Carbamoyl phosphate + H2O (R00150, EC 2.7.2.2). Catalysed by carbamate kinase: IM697_26375.
- D-Glucose 1-phosphate <=> UDP-glucose. UTP + D-Glucose 1-phosphate <=> Diphosphate + UDP-glucose (R00289, EC 2.7.7.9). Catalysed by UTP--glucose-1-phosphate uridylyltransferase: galU (IM697_04990), IM697_16205.
- UDP-glucose <=> UDP-glucuronate. UDP-glucose + H2O + 2 NAD+ <=> UDP-glucuronate + 2 NADH + 2 H+ (R00286, EC 1.1.1.22). Catalysed by UDPglucose 6-dehydrogenase: IM697_05760.
- O-Phospho-L-serine <=> L-Serine. O-Phospho-L-serine + H2O <=> L-Serine + Orthophosphate (R00582, EC 3.1.3.3). Catalysed by phosphoserine phosphatase: IM697_01320, serB (IM697_13295).
